Cardiolipin Biosynthesis CL(i-12:0/i-19:0/18:2(9Z,11Z)/a-13:0) (SMP0053325, PW054233)

Organism: Homo sapiens
Category: Disease

Description
Cardiolipin (CL) is an important component of the inner mitochondrial membrane where it constitutes about 20% of the total lipid composition. It is essential for the optimal function of numerous enzymes that are involved in mitochondrial energy metabolism. (Wikipedia) Cardiolipin biosynthesis occurs mainly in the mitochondria, but there also exists an alternative synthesis route for CDP-diacylglycerol that takes place in the endoplasmic reticulum. This second route may supplement this pathway. All membrane-localized enzymes are coloured dark green in the image. First, dihydroxyacetone phosphate (or glycerone phosphate) from glycolysis is used by the cytosolic enzyme glycerol-3-phosphate dehydrogenase [NAD(+)] to synthesize sn-glycerol 3-phosphate. Second, the mitochondrial outer membrane enzyme glycerol-3-phosphate acyltransferase esterifies an acyl-group to the sn-1 position of sn-glycerol 3-phosphate to form 1-acyl-sn-glycerol 3-phosphate (lysophosphatidic acid or LPA). Third, the enzyme 1-acyl-sn-glycerol-3-phosphate acyltransferase converts LPA into phosphatidic acid (PA or 1,2-diacyl-sn-glycerol 3-phosphate) by esterifying an acyl-group to the sn-2 position of the glycerol backbone. PA is then transferred to the inner mitochondrial membrane to continue cardiolipin synthesis. Fourth, magnesium-dependent phosphatidate cytidylyltransferase catalyzes the conversion of PA into CDP-diacylglycerol. Fifth, CDP-diacylglycerol--glycerol-3-phosphate 3-phosphatidyltransferase synthesizes phosphatidylglycerophosphate (PGP). Sixth, phosphatidylglycerophosphatase and protein-tyrosine phosphatase dephosphorylates PGP to form phosphatidylglycerol (PG). Last, cardiolipin synthase catalyzes the synthesis of cardiolipin by transferring a phosphatidyl group from a second CDP-diacylglycerol to PG. It requires a divalent metal cation cofactor. Newly synthesized cardiolipins undergo remodeling, a process carried out by the enzyme tafazzin. A mutated tafazzin gene disrupts this post-synthetic remodeling and causes Barth syndrome (BTHS), an X-linked human disease (PMID: 16973164). BTHS patients seem to lack acyl specificity and consequently, many potential cardiolipin species can exist (PMID: 16226238).

Proteins
Phosphatidate cytidylyltransferase 2 (CDS2, O95674); Cardiolipin synthase (CRLS1, Q9UJA2); CDP-diacylglycerol--glycerol-3-phosphate 3-phosphatidyltransferase, mitochondrial (PGS1, Q32NB8); Glycerol-3-phosphate acyltransferase 1, mitochondrial (GPAM, Q9HCL2); Glycerol-3-phosphate dehydrogenase [NAD(+)], cytoplasmic (GPD1, P21695); Phosphatidylglycerophosphatase and protein-tyrosine phosphatase 1 (PTPMT1, Q8WUK0); 1-acyl-sn-glycerol-3-phosphate acyltransferase epsilon (AGPAT5, Q9NUQ2)

Metabolites
CDP-DG(18:2(9Z,11Z)/a-13:0); CDP-DG(i-12:0/i-19:0); CL(i-12:0/i-19:0/18:2(9Z,11Z)/a-13:0); Coenzyme A; Cytidine monophosphate; Cytidine triphosphate; Dihydroxyacetone phosphate; Glycerol 3-phosphate; Hydrogen Ion; Isododecanoyl-CoA; Isononadecanoyl-CoA; LPA(i-12:0/0:0); NAD; NADH; PA(i-12:0/i-19:0); PG(i-12:0/i-19:0); PGP(i-12:0/i-19:0); Phosphate; Pyrophosphate; Water

Reactions
1. NADH + Dihydroxyacetone phosphate + Hydrogen Ion => NAD + Glycerol 3-phosphate; catalyst: Glycerol-3-phosphate dehydrogenase [NAD(+)], cytoplasmic (GPD1)
2. Isododecanoyl-CoA + Glycerol 3-phosphate => Coenzyme A + LPA(i-12:0/0:0); catalyst: Glycerol-3-phosphate acyltransferase 1, mitochondrial (GPAM)
3. LPA(i-12:0/0:0) + Isononadecanoyl-CoA => Coenzyme A + PA(i-12:0/i-19:0); catalyst: 1-acyl-sn-glycerol-3-phosphate acyltransferase epsilon (AGPAT5)
4. Cytidine triphosphate + PA(i-12:0/i-19:0) => CDP-DG(i-12:0/i-19:0) + Pyrophosphate; catalyst: Phosphatidate cytidylyltransferase 2 (CDS2); EC 2.7.7.41
5. CDP-DG(i-12:0/i-19:0) + Glycerol 3-phosphate => Cytidine monophosphate + PGP(i-12:0/i-19:0); catalyst: CDP-diacylglycerol--glycerol-3-phosphate 3-phosphatidyltransferase, mitochondrial (PGS1); EC 2.7.8.5
6. Water + PGP(i-12:0/i-19:0) => PG(i-12:0/i-19:0) + Phosphate; catalyst: Phosphatidylglycerophosphatase and protein-tyrosine phosphatase 1 (PTPMT1)
7. PG(i-12:0/i-19:0) + CDP-DG(18:2(9Z,11Z)/a-13:0) => Cytidine monophosphate + CL(i-12:0/i-19:0/18:2(9Z,11Z)/a-13:0); catalyst: Cardiolipin synthase (CRLS1)

Linked pathways
Glycolysis via Dihydroxyacetone phosphate

References
PMID 16678169, PMID 21173190, PMID 22409430, PMID 18238778, PMID 16460752, PMID 24549054, PMID 7772607, PMID 14702039, PMID 17974005